Mus musculus (SchroederLabWSU/ecMMU1868-TPS): Transport, extracellular (part 24 of 34)
Organism: Mus musculus
6163 reactions and 291 genes.

reaction | equation | compartment | EC | gene rule | PMID
GLULEUt_REV_EXP_2: Transport of GluLeu, Extracellular (reversible) | Glutamyl-Leucine [cytoplasm] + H+ [cytoplasm] => Glutamyl-Leucine [extracellular] + H+ [extracellular] | several | - | Slc15a2 | -
GLUMETHISt_EXP_1: Transport of GluMetHis, Extracellular | Glutamyl-Methioninyl-Histidine [extracellular] + H+ [extracellular] => Glutamyl-Methioninyl-Histidine [cytoplasm] + H+ [cytoplasm] | several | - | Slc15a1 | -
GLUMETHISt_REV_EXP_1: Transport of GluMetHis, Extracellular (reversible) | Glutamyl-Methioninyl-Histidine [cytoplasm] + H+ [cytoplasm] => Glutamyl-Methioninyl-Histidine [extracellular] + H+ [extracellular] | several | - | Slc15a1 | -
GLUMETHISt_EXP_2: Transport of GluMetHis, Extracellular | Glutamyl-Methioninyl-Histidine [extracellular] + H+ [extracellular] => Glutamyl-Methioninyl-Histidine [cytoplasm] + H+ [cytoplasm] | several | - | Slc15a2 | -
GLUMETHISt_REV_EXP_2: Transport of GluMetHis, Extracellular (reversible) | Glutamyl-Methioninyl-Histidine [cytoplasm] + H+ [cytoplasm] => Glutamyl-Methioninyl-Histidine [extracellular] + H+ [extracellular] | several | - | Slc15a2 | -
GLUMETt_EXP_1: Transport of GluMet, Extracellular | Glutamyl-Methionine [extracellular] + H+ [extracellular] => Glutamyl-Methionine [cytoplasm] + H+ [cytoplasm] | several | - | Slc15a1 | -
GLUMETt_REV_EXP_1: Transport of GluMet, Extracellular (reversible) | Glutamyl-Methionine [cytoplasm] + H+ [cytoplasm] => Glutamyl-Methionine [extracellular] + H+ [extracellular] | several | - | Slc15a1 | -
GLUMETt_EXP_2: Transport of GluMet, Extracellular | Glutamyl-Methionine [extracellular] + H+ [extracellular] => Glutamyl-Methionine [cytoplasm] + H+ [cytoplasm] | several | - | Slc15a2 | -
GLUMETt_REV_EXP_2: Transport of GluMet, Extracellular (reversible) | Glutamyl-Methionine [cytoplasm] + H+ [cytoplasm] => Glutamyl-Methionine [extracellular] + H+ [extracellular] | several | - | Slc15a2 | -
GLUSIDEte: Vesicle Transport of Glucosylceramide from Golgi to Extracellular | D-Glucosyl-N-Acylsphingosine [Golgi] => D-Glucosyl-N-Acylsphingosine [extracellular] | several | - | - | -
GLUSIDEtg: Endocytosis of Glucosylceramide | ATP [Golgi] + D-Glucosyl-N-Acylsphingosine [extracellular] + H2O [Golgi] => ADP [Golgi] + D-Glucosyl-N-Acylsphingosine [Golgi] + H+ [Golgi] + Orthophosphate [Golgi] | several | - | - | -
GLUSIDEtl: Endocytosis of Glucosylceramide | ATP [lysosome] + D-Glucosyl-N-Acylsphingosine [extracellular] + H2O [lysosome] => ADP [lysosome] + D-Glucosyl-N-Acylsphingosine [lysosome] + H+ [lysosome] + Orthophosphate [lysosome] | several | - | - | -
HMR_0770_REV: HMR 0770 (reversible) | D-Glucosyl-N-Acylsphingosine [extracellular] => D-Glucosyl-N-Acylsphingosine [cytoplasm] | several | - | Gltp | -
HMR_0770: HMR 0770 | D-Glucosyl-N-Acylsphingosine [cytoplasm] => D-Glucosyl-N-Acylsphingosine [extracellular] | several | - | Gltp | -
GLUTHRLYSt_EXP_1: Transport of GluThrLys, Extracellular | Glutamyl-Threonyl-Lysine [extracellular] + H+ [extracellular] => Glutamyl-Threonyl-Lysine [cytoplasm] + H+ [cytoplasm] | several | - | Slc15a1 | -
GLUTHRLYSt_REV_EXP_1: Transport of GluThrLys, Extracellular (reversible) | Glutamyl-Threonyl-Lysine [cytoplasm] + H+ [cytoplasm] => Glutamyl-Threonyl-Lysine [extracellular] + H+ [extracellular] | several | - | Slc15a1 | -
GLUTHRLYSt_EXP_2: Transport of GluThrLys, Extracellular | Glutamyl-Threonyl-Lysine [extracellular] + H+ [extracellular] => Glutamyl-Threonyl-Lysine [cytoplasm] + H+ [cytoplasm] | several | - | Slc15a2 | -
GLUTHRLYSt_REV_EXP_2: Transport of GluThrLys, Extracellular (reversible) | Glutamyl-Threonyl-Lysine [cytoplasm] + H+ [cytoplasm] => Glutamyl-Threonyl-Lysine [extracellular] + H+ [extracellular] | several | - | Slc15a2 | -
GLUTHRt_EXP_1: Transport of GluThr, Extracellular | Glutamyl-Threonine [extracellular] + H+ [extracellular] => Glutamyl-Threonine [cytoplasm] + H+ [cytoplasm] | several | - | Slc15a1 | -
GLUTHRt_REV_EXP_1: Transport of GluThr, Extracellular (reversible) | Glutamyl-Threonine [cytoplasm] + H+ [cytoplasm] => Glutamyl-Threonine [extracellular] + H+ [extracellular] | several | - | Slc15a1 | -
GLUTHRt_EXP_2: Transport of GluThr, Extracellular | Glutamyl-Threonine [extracellular] + H+ [extracellular] => Glutamyl-Threonine [cytoplasm] + H+ [cytoplasm] | several | - | Slc15a2 | -
GLUTHRt_REV_EXP_2: Transport of GluThr, Extracellular (reversible) | Glutamyl-Threonine [cytoplasm] + H+ [cytoplasm] => Glutamyl-Threonine [extracellular] + H+ [extracellular] | several | - | Slc15a2 | -
GLUTRPALAt_EXP_1: Transport of GluTrpAla, Extracellular | Glutamyl-Tryptophanyl-Alanine [extracellular] + H+ [extracellular] => Glutamyl-Tryptophanyl-Alanine [cytoplasm] + H+ [cytoplasm] | several | - | Slc15a1 | -
GLUTRPALAt_REV_EXP_1: Transport of GluTrpAla, Extracellular (reversible) | Glutamyl-Tryptophanyl-Alanine [cytoplasm] + H+ [cytoplasm] => Glutamyl-Tryptophanyl-Alanine [extracellular] + H+ [extracellular] | several | - | Slc15a1 | -
GLUTRPALAt_EXP_2: Transport of GluTrpAla, Extracellular | Glutamyl-Tryptophanyl-Alanine [extracellular] + H+ [extracellular] => Glutamyl-Tryptophanyl-Alanine [cytoplasm] + H+ [cytoplasm] | several | - | Slc15a2 | -
GLUTRPALAt_REV_EXP_2: Transport of GluTrpAla, Extracellular (reversible) | Glutamyl-Tryptophanyl-Alanine [cytoplasm] + H+ [cytoplasm] => Glutamyl-Tryptophanyl-Alanine [extracellular] + H+ [extracellular] | several | - | Slc15a2 | -
GLYALDtr: Transport of Glyceraldehyde | D-Glyceraldehyde [extracellular] + Sodium [extracellular] => D-Glyceraldehyde [cytoplasm] + Sodium [cytoplasm] | several | - | - | -
GLYALDtr_REV: Transport of Glyceraldehyde (reversible) | D-Glyceraldehyde [cytoplasm] + Sodium [cytoplasm] => D-Glyceraldehyde [extracellular] + Sodium [extracellular] | several | - | - | -
GLYC2P3Pc: Formation of Glycerol-3-Phosphate | Glycerol 2-Phosphate => Glycerol 3-Phosphate | cytoplasm | - | - | -
GLYC2P3Pc_REV: Formation of Glycerol-3-Phosphate (reversible) | Glycerol 3-Phosphate => Glycerol 2-Phosphate | cytoplasm | - | - | -
GLYC2Pte: Transport of Glycerol-2-Phosphate | Glycerol 2-Phosphate [cytoplasm] + 2 H+ [cytoplasm] => Glycerol 2-Phosphate [extracellular] + 2 H+ [extracellular] | several | - | - | -
GLYC2Pte_REV: Transport of Glycerol-2-Phosphate (reversible) | Glycerol 2-Phosphate [extracellular] + 2 H+ [extracellular] => Glycerol 2-Phosphate [cytoplasm] + 2 H+ [cytoplasm] | several | - | - | -
GLYC3tr_REV: Transport of Glycerophosphoric Acid (reversible) | Glycerol 3-Phosphate [cytoplasm] => Glycerol 3-Phosphate [extracellular] | several | - | - | -
GLYC3tr: Transport of Glycerophosphoric Acid | Glycerol 3-Phosphate [extracellular] => Glycerol 3-Phosphate [cytoplasm] | several | - | - | -
GLYCLTt: Glycolate transport via diffusion | Glycolate [extracellular] => Glycolate [cytoplasm] | several | - | - | -
GLYCLTt_REV: Glycolate transport via diffusion (reversible) | Glycolate [cytoplasm] => Glycolate [extracellular] | several | - | - | -
GLYC_Rt: Transport of D-Glycerate, Diffusion | D-Glycerate [cytoplasm] => D-Glycerate [extracellular] | several | - | - | -
GLYC_Rt_REV: Transport of D-Glycerate, Diffusion (reversible) | D-Glycerate [extracellular] => D-Glycerate [cytoplasm] | several | - | - | -
GLYCt: Glycerol transport via channel | Glycerol [cytoplasm] => Glycerol [extracellular] | several | - | - | -
GLYCt_REV: Glycerol transport via channel (reversible) | Glycerol [extracellular] => Glycerol [cytoplasm] | several | - | - | -
H2OGLYAQPt_REV_EXP_1: Water And Glycerol Transport by Aqp (reversible) | Glycerol [cytoplasm] + H2O [cytoplasm] => Glycerol [extracellular] + H2O [extracellular] | several | - | Aqp3 | -
H2OGLYAQPt_EXP_1: Water And Glycerol Transport by Aqp | Glycerol [extracellular] + H2O [extracellular] => Glycerol [cytoplasm] + H2O [cytoplasm] | several | - | Aqp3 | -
H2OGLYAQPt_REV_EXP_2: Water And Glycerol Transport by Aqp (reversible) | Glycerol [cytoplasm] + H2O [cytoplasm] => Glycerol [extracellular] + H2O [extracellular] | several | - | Aqp7 | -
H2OGLYAQPt_EXP_2: Water And Glycerol Transport by Aqp | Glycerol [extracellular] + H2O [extracellular] => Glycerol [cytoplasm] + H2O [cytoplasm] | several | - | Aqp7 | -
H2OGLYAQPt_REV_EXP_3: Water And Glycerol Transport by Aqp (reversible) | Glycerol [cytoplasm] + H2O [cytoplasm] => Glycerol [extracellular] + H2O [extracellular] | several | - | Aqp9 | -
H2OGLYAQPt_EXP_3: Water And Glycerol Transport by Aqp | Glycerol [extracellular] + H2O [extracellular] => Glycerol [cytoplasm] + H2O [cytoplasm] | several | - | Aqp9 | -
GLYHISASNt_EXP_1: Transport of GlyHisAsn, Extracellular | Glycyl-Histidyl-Asparagine [extracellular] + H+ [extracellular] => Glycyl-Histidyl-Asparagine [cytoplasm] + H+ [cytoplasm] | several | - | Slc15a1 | -
GLYHISASNt_REV_EXP_1: Transport of GlyHisAsn, Extracellular (reversible) | Glycyl-Histidyl-Asparagine [cytoplasm] + H+ [cytoplasm] => Glycyl-Histidyl-Asparagine [extracellular] + H+ [extracellular] | several | - | Slc15a1 | -
GLYHISASNt_EXP_2: Transport of GlyHisAsn, Extracellular | Glycyl-Histidyl-Asparagine [extracellular] + H+ [extracellular] => Glycyl-Histidyl-Asparagine [cytoplasm] + H+ [cytoplasm] | several | - | Slc15a2 | -
GLYHISASNt_REV_EXP_2: Transport of GlyHisAsn, Extracellular (reversible) | Glycyl-Histidyl-Asparagine [cytoplasm] + H+ [cytoplasm] => Glycyl-Histidyl-Asparagine [extracellular] + H+ [extracellular] | several | - | Slc15a2 | -
GLYHISLYSt_EXP_1: Transport of GlyHisLys, Extracellular | Glycyl-Histidyl-Lysine [extracellular] + H+ [extracellular] => Glycyl-Histidyl-Lysine [cytoplasm] + H+ [cytoplasm] | several | - | Slc15a1 | -
GLYHISLYSt_REV_EXP_1: Transport of GlyHisLys, Extracellular (reversible) | Glycyl-Histidyl-Lysine [cytoplasm] + H+ [cytoplasm] => Glycyl-Histidyl-Lysine [extracellular] + H+ [extracellular] | several | - | Slc15a1 | -
GLYHISLYSt_EXP_2: Transport of GlyHisLys, Extracellular | Glycyl-Histidyl-Lysine [extracellular] + H+ [extracellular] => Glycyl-Histidyl-Lysine [cytoplasm] + H+ [cytoplasm] | several | - | Slc15a2 | -
GLYHISLYSt_REV_EXP_2: Transport of GlyHisLys, Extracellular (reversible) | Glycyl-Histidyl-Lysine [cytoplasm] + H+ [cytoplasm] => Glycyl-Histidyl-Lysine [extracellular] + H+ [extracellular] | several | - | Slc15a2 | -
GLYLYSCYSt_EXP_1: Transport of GlyLysCys, Extracellular | Glycyl-Lysyl-Cysteine [extracellular] + H+ [extracellular] => Glycyl-Lysyl-Cysteine [cytoplasm] + H+ [cytoplasm] | several | - | Slc15a1 | -
GLYLYSCYSt_REV_EXP_1: Transport of GlyLysCys, Extracellular (reversible) | Glycyl-Lysyl-Cysteine [cytoplasm] + H+ [cytoplasm] => Glycyl-Lysyl-Cysteine [extracellular] + H+ [extracellular] | several | - | Slc15a1 | -
GLYLYSCYSt_EXP_2: Transport of GlyLysCys, Extracellular | Glycyl-Lysyl-Cysteine [extracellular] + H+ [extracellular] => Glycyl-Lysyl-Cysteine [cytoplasm] + H+ [cytoplasm] | several | - | Slc15a2 | -
GLYLYSCYSt_REV_EXP_2: Transport of GlyLysCys, Extracellular (reversible) | Glycyl-Lysyl-Cysteine [cytoplasm] + H+ [cytoplasm] => Glycyl-Lysyl-Cysteine [extracellular] + H+ [extracellular] | several | - | Slc15a2 | -
GLYLYSPHEt_EXP_1: Transport of GlyLysPhe, Extracellular | Glycyl-Lysyl-Phenylalanine [extracellular] + H+ [extracellular] => Glycyl-Lysyl-Phenylalanine [cytoplasm] + H+ [cytoplasm] | several | - | Slc15a1 | -
GLYLYSPHEt_REV_EXP_1: Transport of GlyLysPhe, Extracellular (reversible) | Glycyl-Lysyl-Phenylalanine [cytoplasm] + H+ [cytoplasm] => Glycyl-Lysyl-Phenylalanine [extracellular] + H+ [extracellular] | several | - | Slc15a1 | -
GLYLYSPHEt_EXP_2: Transport of GlyLysPhe, Extracellular | Glycyl-Lysyl-Phenylalanine [extracellular] + H+ [extracellular] => Glycyl-Lysyl-Phenylalanine [cytoplasm] + H+ [cytoplasm] | several | - | Slc15a2 | -
GLYLYSPHEt_REV_EXP_2: Transport of GlyLysPhe, Extracellular (reversible) | Glycyl-Lysyl-Phenylalanine [cytoplasm] + H+ [cytoplasm] => Glycyl-Lysyl-Phenylalanine [extracellular] + H+ [extracellular] | several | - | Slc15a2 | -
GLYTYRLYSt_EXP_1: Transport of GlytyrLys, Extracellular | Glycyl-Tyrosyl-Lysine [extracellular] + H+ [extracellular] => Glycyl-Tyrosyl-Lysine [cytoplasm] + H+ [cytoplasm] | several | - | Slc15a1 | -
GLYTYRLYSt_REV_EXP_1: Transport of GlytyrLys, Extracellular (reversible) | Glycyl-Tyrosyl-Lysine [cytoplasm] + H+ [cytoplasm] => Glycyl-Tyrosyl-Lysine [extracellular] + H+ [extracellular] | several | - | Slc15a1 | -
GLYTYRLYSt_EXP_2: Transport of GlytyrLys, Extracellular | Glycyl-Tyrosyl-Lysine [extracellular] + H+ [extracellular] => Glycyl-Tyrosyl-Lysine [cytoplasm] + H+ [cytoplasm] | several | - | Slc15a2 | -
GLYTYRLYSt_REV_EXP_2: Transport of GlytyrLys, Extracellular (reversible) | Glycyl-Tyrosyl-Lysine [cytoplasm] + H+ [cytoplasm] => Glycyl-Tyrosyl-Lysine [extracellular] + H+ [extracellular] | several | - | Slc15a2 | -
GLYVALHISt_EXP_1: Transport of GlyValHis, Extracellular | Glycyl-Valyl-Histidine [extracellular] + H+ [extracellular] => Glycyl-Valyl-Histidine [cytoplasm] + H+ [cytoplasm] | several | - | Slc15a1 | -
GLYVALHISt_REV_EXP_1: Transport of GlyValHis, Extracellular (reversible) | Glycyl-Valyl-Histidine [cytoplasm] + H+ [cytoplasm] => Glycyl-Valyl-Histidine [extracellular] + H+ [extracellular] | several | - | Slc15a1 | -
GLYVALHISt_EXP_2: Transport of GlyValHis, Extracellular | Glycyl-Valyl-Histidine [extracellular] + H+ [extracellular] => Glycyl-Valyl-Histidine [cytoplasm] + H+ [cytoplasm] | several | - | Slc15a2 | -
GLYVALHISt_REV_EXP_2: Transport of GlyValHis, Extracellular (reversible) | Glycyl-Valyl-Histidine [cytoplasm] + H+ [cytoplasm] => Glycyl-Valyl-Histidine [extracellular] + H+ [extracellular] | several | - | Slc15a2 | -
GNCORE1te: Extracellular Transport of gncore  1 | GlcNac-Alpha-1,4-Core 1 [cytoplasm] => GlcNac-Alpha-1,4-Core 1 [extracellular] | several | - | - | -
GNCORE1te_REV: Extracellular Transport of gncore  1 (reversible) | GlcNac-Alpha-1,4-Core 1 [extracellular] => GlcNac-Alpha-1,4-Core 1 [cytoplasm] | several | - | - | -
GNCORE2te: Extracellular Transport of gncore  2 | GlcNac-Alpha-1,4-Core 2 [cytoplasm] => GlcNac-Alpha-1,4-Core 2 [extracellular] | several | - | - | -
GNCORE2te_REV: Extracellular Transport of gncore  2 (reversible) | GlcNac-Alpha-1,4-Core 2 [extracellular] => GlcNac-Alpha-1,4-Core 2 [cytoplasm] | several | - | - | -
GP1CALPHAte: Gp1calpha hs transport | Gp1C Alpha [cytoplasm] => Gp1C Alpha [extracellular] | several | - | - | -
GP1CALPHAte_REV: Gp1calpha hs transport (reversible) | Gp1C Alpha [extracellular] => Gp1C Alpha [cytoplasm] | several | - | - | -
GP1Cte: Gp1c hs transport | Gp1C [cytoplasm] => Gp1C [extracellular] | several | - | - | -
GP1Cte_REV: Gp1c hs transport (reversible) | Gp1C [extracellular] => Gp1C [cytoplasm] | several | - | - | -
GQ1BALPHAte: Gq1balpha hs transport | Gq1Balpha [cytoplasm] => Gq1Balpha [extracellular] | several | - | - | -
GQ1BALPHAte_REV: Gq1balpha hs transport (reversible) | Gq1Balpha [extracellular] => Gq1Balpha [cytoplasm] | several | - | - | -
GQ1Bte: Gq1b hs transport | Gq1B [cytoplasm] => Gq1B [extracellular] | several | - | - | -
GQ1Bte_REV: Gq1b hs transport (reversible) | Gq1B [extracellular] => Gq1B [cytoplasm] | several | - | - | -
GSNt2: Guanosine transport in via proton symport | Guanosine [extracellular] + H+ [extracellular] => Guanosine [cytoplasm] + H+ [cytoplasm] | several | - | Slc28a3 | -
GSNt2_REV: Guanosine transport in via proton symport (reversible) | Guanosine [cytoplasm] + H+ [cytoplasm] => Guanosine [extracellular] + H+ [extracellular] | several | - | Slc28a3 | -
GSNt4_EXP_1: Guanosine transport in via sodium symport | Guanosine [extracellular] + Sodium [extracellular] => Guanosine [cytoplasm] + Sodium [cytoplasm] | several | - | Slc28a2 | -
GSNt_REV_EXP_1: Guanosine facilated transport in cytosol (reversible) | Guanosine [cytoplasm] => Guanosine [extracellular] | several | - | Slc29a2 | -
GSNt4_EXP_2: Guanosine transport in via sodium symport | Guanosine [extracellular] + Sodium [extracellular] => Guanosine [cytoplasm] + Sodium [cytoplasm] | several | - | Slc28a3 | -
GSNt_REV_EXP_2: Guanosine facilated transport in cytosol (reversible) | Guanosine [cytoplasm] => Guanosine [extracellular] | several | - | Slc29a1 | -
GSNt5: Guanosine transport in via sodium (1:2) symport | Guanosine [extracellular] + 2 Sodium [extracellular] => Guanosine [cytoplasm] + 2 Sodium [cytoplasm] | several | - | Slc28a3 | -
GSNt_EXP_1: Guanosine facilated transport in cytosol | Guanosine [extracellular] => Guanosine [cytoplasm] | several | - | Slc29a2 | -
GSNt_EXP_2: Guanosine facilated transport in cytosol | Guanosine [extracellular] => Guanosine [cytoplasm] | several | - | Slc29a1 | -
GT1Ate: Gt1a hs transport | Gt1A [cytoplasm] => Gt1A [extracellular] | several | - | - | -
GT1Ate_REV: Gt1a hs transport (reversible) | Gt1A [extracellular] => Gt1A [cytoplasm] | several | - | - | -
GUAt: Guanine transport | Guanine [extracellular] => Guanine [cytoplasm] | several | - | Slc29a2 | -
GUAt_REV: Guanine transport (reversible) | Guanine [cytoplasm] => Guanine [extracellular] | several | - | Slc29a2 | -
HC00342te: Transport of Cis-Aconitate, Extracellular | Cis-Aconitate [cytoplasm] + 3 Sodium [cytoplasm] => Cis-Aconitate [extracellular] + 3 Sodium [extracellular] | several | - | - | -
HC00342te_REV: Transport of Cis-Aconitate, Extracellular (reversible) | Cis-Aconitate [extracellular] + 3 Sodium [extracellular] => Cis-Aconitate [cytoplasm] + 3 Sodium [cytoplasm] | several | - | - | -
HC00460te: 2, 5-Dihydroxybenzoate Diffusion, Cytosol | 2,5-Dihydroxybenzoate [cytoplasm] => 2,5-Dihydroxybenzoate [extracellular] | several | - | - | -
HC00460te_REV: 2, 5-Dihydroxybenzoate Diffusion, Cytosol (reversible) | 2,5-Dihydroxybenzoate [extracellular] => 2,5-Dihydroxybenzoate [cytoplasm] | several | - | - | -
HC02149td: Transport of O-Propanoylcarnitine, Sodium Symport | O-Propanoylcarnitine [cytoplasm] => O-Propanoylcarnitine [extracellular] | several | - | - | -
HC02149td_REV: Transport of O-Propanoylcarnitine, Sodium Symport (reversible) | O-Propanoylcarnitine [extracellular] => O-Propanoylcarnitine [cytoplasm] | several | - | - | -
PCRNte: Transport of O-Propanoylcarnitine | Sodium [cytoplasm] + O-Propanoylcarnitine [cytoplasm] => Sodium [extracellular] + O-Propanoylcarnitine [extracellular] | several | - | Slc22a5 | -
HCA24Gte_EXP_1: Glucuronidated bile acid excretion (HCA-24G) | ATP [cytoplasm] + H2O [cytoplasm] + Hyocholic acid-24glucuronide, HCA-24G [cytoplasm] => ADP [cytoplasm] + H+ [cytoplasm] + Hyocholic acid-24glucuronide, HCA-24G [extracellular] + Orthophosphate [cytoplasm] | several | - | Abcc3 | -
HCA24Gte_EXP_2: Glucuronidated bile acid excretion (HCA-24G) | ATP [cytoplasm] + H2O [cytoplasm] + Hyocholic acid-24glucuronide, HCA-24G [cytoplasm] => ADP [cytoplasm] + H+ [cytoplasm] + Hyocholic acid-24glucuronide, HCA-24G [extracellular] + Orthophosphate [cytoplasm] | several | - | Abcb11 | -
HCA24Gte_EXP_3: Glucuronidated bile acid excretion (HCA-24G) | ATP [cytoplasm] + H2O [cytoplasm] + Hyocholic acid-24glucuronide, HCA-24G [cytoplasm] => ADP [cytoplasm] + H+ [cytoplasm] + Hyocholic acid-24glucuronide, HCA-24G [extracellular] + Orthophosphate [cytoplasm] | several | - | Abcc2 | -
HCA24Gte_EXP_4: Glucuronidated bile acid excretion (HCA-24G) | ATP [cytoplasm] + H2O [cytoplasm] + Hyocholic acid-24glucuronide, HCA-24G [cytoplasm] => ADP [cytoplasm] + H+ [cytoplasm] + Hyocholic acid-24glucuronide, HCA-24G [extracellular] + Orthophosphate [cytoplasm] | several | - | Abcg2 | -
HCA24Gtr: Glucuronidated Compound Transport (HCA-24G) | Hyocholic acid-24glucuronide, HCA-24G [cytoplasm] => Hyocholic acid-24glucuronide, HCA-24G [endoplasmic_reticulum] | several | - | - | -
HCA24Gtr_REV: Glucuronidated Compound Transport (HCA-24G) (reversible) | Hyocholic acid-24glucuronide, HCA-24G [endoplasmic_reticulum] => Hyocholic acid-24glucuronide, HCA-24G [cytoplasm] | several | - | - | -
HCA6Gte_EXP_1: Glucuronidated bile acid excretion (HCA-6G) | ATP [cytoplasm] + H2O [cytoplasm] + Hyocholic acid-6glucuronide, HCA-6G [cytoplasm] => ADP [cytoplasm] + H+ [cytoplasm] + Hyocholic acid-6glucuronide, HCA-6G [extracellular] + Orthophosphate [cytoplasm] | several | - | Abcc3 | -
HCA6Gte_EXP_2: Glucuronidated bile acid excretion (HCA-6G) | ATP [cytoplasm] + H2O [cytoplasm] + Hyocholic acid-6glucuronide, HCA-6G [cytoplasm] => ADP [cytoplasm] + H+ [cytoplasm] + Hyocholic acid-6glucuronide, HCA-6G [extracellular] + Orthophosphate [cytoplasm] | several | - | Abcb11 | -
HCA6Gte_EXP_3: Glucuronidated bile acid excretion (HCA-6G) | ATP [cytoplasm] + H2O [cytoplasm] + Hyocholic acid-6glucuronide, HCA-6G [cytoplasm] => ADP [cytoplasm] + H+ [cytoplasm] + Hyocholic acid-6glucuronide, HCA-6G [extracellular] + Orthophosphate [cytoplasm] | several | - | Abcc2 | -
HCA6Gte_EXP_4: Glucuronidated bile acid excretion (HCA-6G) | ATP [cytoplasm] + H2O [cytoplasm] + Hyocholic acid-6glucuronide, HCA-6G [cytoplasm] => ADP [cytoplasm] + H+ [cytoplasm] + Hyocholic acid-6glucuronide, HCA-6G [extracellular] + Orthophosphate [cytoplasm] | several | - | Abcg2 | -
HCA6Gtr: Glucuronidated Compound Transport (HCA-6G) | Hyocholic acid-6glucuronide, HCA-6G [cytoplasm] => Hyocholic acid-6glucuronide, HCA-6G [endoplasmic_reticulum] | several | - | - | -
HCA6Gtr_REV: Glucuronidated Compound Transport (HCA-6G) (reversible) | Hyocholic acid-6glucuronide, HCA-6G [endoplasmic_reticulum] => Hyocholic acid-6glucuronide, HCA-6G [cytoplasm] | several | - | - | -
HCOUMARINte: Xenobiotic transport | Umbelliferone [extracellular] => Umbelliferone [cytoplasm] | several | - | - | -
HCOUMARINte_REV: Xenobiotic transport (reversible) | Umbelliferone [cytoplasm] => Umbelliferone [extracellular] | several | - | - | -
HCYSte: Homocysteine transport (extracellular) | L-Homocysteine [extracellular] => L-Homocysteine [cytoplasm] | several | - | - | -
HCYSte_REV: Homocysteine transport (extracellular) (reversible) | L-Homocysteine [cytoplasm] => L-Homocysteine [extracellular] | several | - | - | -
HDCA24Gte_EXP_1: Glucuronidated bile acid excretion (HDCA-24G) | ATP [cytoplasm] + H2O [cytoplasm] + Hyodeoxycholic acid-24glucuronide, HDCA-24G [cytoplasm] => ADP [cytoplasm] + H+ [cytoplasm] + Hyodeoxycholic acid-24glucuronide, HDCA-24G [extracellular] + Orthophosphate [cytoplasm] | several | - | Abcc3 | -
HDCA24Gte_EXP_2: Glucuronidated bile acid excretion (HDCA-24G) | ATP [cytoplasm] + H2O [cytoplasm] + Hyodeoxycholic acid-24glucuronide, HDCA-24G [cytoplasm] => ADP [cytoplasm] + H+ [cytoplasm] + Hyodeoxycholic acid-24glucuronide, HDCA-24G [extracellular] + Orthophosphate [cytoplasm] | several | - | Abcb11 | -
HDCA24Gte_EXP_3: Glucuronidated bile acid excretion (HDCA-24G) | ATP [cytoplasm] + H2O [cytoplasm] + Hyodeoxycholic acid-24glucuronide, HDCA-24G [cytoplasm] => ADP [cytoplasm] + H+ [cytoplasm] + Hyodeoxycholic acid-24glucuronide, HDCA-24G [extracellular] + Orthophosphate [cytoplasm] | several | - | Abcc2 | -
HDCA24Gte_EXP_4: Glucuronidated bile acid excretion (HDCA-24G) | ATP [cytoplasm] + H2O [cytoplasm] + Hyodeoxycholic acid-24glucuronide, HDCA-24G [cytoplasm] => ADP [cytoplasm] + H+ [cytoplasm] + Hyodeoxycholic acid-24glucuronide, HDCA-24G [extracellular] + Orthophosphate [cytoplasm] | several | - | Abcg2 | -
HDCA24Gtr: Glucuronidated Compound Transport (HDCA-24G) | Hyodeoxycholic acid-24glucuronide, HDCA-24G [cytoplasm] => Hyodeoxycholic acid-24glucuronide, HDCA-24G [endoplasmic_reticulum] | several | - | - | -
HDCA24Gtr_REV: Glucuronidated Compound Transport (HDCA-24G) (reversible) | Hyodeoxycholic acid-24glucuronide, HDCA-24G [endoplasmic_reticulum] => Hyodeoxycholic acid-24glucuronide, HDCA-24G [cytoplasm] | several | - | - | -
HDCA6Gte_EXP_1: Glucuronidated bile acid excretion (HDCA-6G) | ATP [cytoplasm] + H2O [cytoplasm] + Hyodeoxycholic acid-6glucuronide, HDCA-6G [cytoplasm] => ADP [cytoplasm] + H+ [cytoplasm] + Hyodeoxycholic acid-6glucuronide, HDCA-6G [extracellular] + Orthophosphate [cytoplasm] | several | - | Abcc3 | -
HDCA6Gte_EXP_2: Glucuronidated bile acid excretion (HDCA-6G) | ATP [cytoplasm] + H2O [cytoplasm] + Hyodeoxycholic acid-6glucuronide, HDCA-6G [cytoplasm] => ADP [cytoplasm] + H+ [cytoplasm] + Hyodeoxycholic acid-6glucuronide, HDCA-6G [extracellular] + Orthophosphate [cytoplasm] | several | - | Abcb11 | -
HDCA6Gte_EXP_3: Glucuronidated bile acid excretion (HDCA-6G) | ATP [cytoplasm] + H2O [cytoplasm] + Hyodeoxycholic acid-6glucuronide, HDCA-6G [cytoplasm] => ADP [cytoplasm] + H+ [cytoplasm] + Hyodeoxycholic acid-6glucuronide, HDCA-6G [extracellular] + Orthophosphate [cytoplasm] | several | - | Abcc2 | -
HDCA6Gte_EXP_4: Glucuronidated bile acid excretion (HDCA-6G) | ATP [cytoplasm] + H2O [cytoplasm] + Hyodeoxycholic acid-6glucuronide, HDCA-6G [cytoplasm] => ADP [cytoplasm] + H+ [cytoplasm] + Hyodeoxycholic acid-6glucuronide, HDCA-6G [extracellular] + Orthophosphate [cytoplasm] | several | - | Abcg2 | -
HDCA6Gtr: Glucuronidated Compound Transport (HDCA-6G) | Hyodeoxycholic acid-6glucuronide, HDCA-6G [cytoplasm] => Hyodeoxycholic acid-6glucuronide, HDCA-6G [endoplasmic_reticulum] | several | - | - | -
HDCA6Gtr_REV: Glucuronidated Compound Transport (HDCA-6G) (reversible) | Hyodeoxycholic acid-6glucuronide, HDCA-6G [endoplasmic_reticulum] => Hyodeoxycholic acid-6glucuronide, HDCA-6G [cytoplasm] | several | - | - | -
HDCECRNte: Transport of Palmitoleoyl-Carnitine | Palmitoleoyl-Carnitine [cytoplasm] + Sodium [cytoplasm] => Palmitoleoyl-Carnitine [extracellular] + Sodium [extracellular] | several | - | Slc22a5 | -
HDCECRNtr: Transport of Palmitoleoyl-Carnitine | Palmitoleoyl-Carnitine [extracellular] => Palmitoleoyl-Carnitine [cytoplasm] | several | - | - | -
HDCECRNtr_REV: Transport of Palmitoleoyl-Carnitine (reversible) | Palmitoleoyl-Carnitine [cytoplasm] => Palmitoleoyl-Carnitine [extracellular] | several | - | - | -
HDD2CRNte: Passive Diffusion into Extracellular Space | Trans-Hexadec-2-Enoyl Carnitine [cytoplasm] => Trans-Hexadec-2-Enoyl Carnitine [extracellular] | several | - | - | -
HDD2CRNte2_EXP_1: Uptake via Octn2 Transporter into Extracellular Space | Trans-Hexadec-2-Enoyl Carnitine [extracellular] + Sodium [extracellular] => Trans-Hexadec-2-Enoyl Carnitine [cytoplasm] + Sodium [cytoplasm] | several | - | Slc22a5 | -
HDD2CRNte2_EXP_2: Uptake via Octn2 Transporter into Extracellular Space | Trans-Hexadec-2-Enoyl Carnitine [extracellular] + Sodium [extracellular] => Trans-Hexadec-2-Enoyl Carnitine [cytoplasm] + Sodium [cytoplasm] | several | - | Slc1a5 | -
HDD2CRNte_REV: Passive Diffusion into Extracellular Space (reversible) | Trans-Hexadec-2-Enoyl Carnitine [extracellular] => Trans-Hexadec-2-Enoyl Carnitine [cytoplasm] | several | - | - | -
HESTRATRIOLte: Hydroxylated estrogen derivative transport | 4-Hydroxyestradiol [cytoplasm] => 4-Hydroxyestradiol [extracellular] | several | - | - | -
HESTRATRIOLte_REV: Hydroxylated estrogen derivative transport (reversible) | 4-Hydroxyestradiol [extracellular] => 4-Hydroxyestradiol [cytoplasm] | several | - | - | -
HEXCt: Fatty acid transport via diffusion | Cerotic Acid [extracellular] => Cerotic Acid [cytoplasm] | several | - | - | -
HEXCt_REV: Fatty acid transport via diffusion (reversible) | Cerotic Acid [cytoplasm] => Cerotic Acid [extracellular] | several | - | - | -
HMR_0343: HMR 0343 | ATP [cytoplasm] + H2O [cytoplasm] + Cerotic Acid [cytoplasm] => ADP [cytoplasm] + H+ [cytoplasm] + Cerotic Acid [extracellular] + Orthophosphate [cytoplasm] | several | - | Abca1 | -
HEXDIACATP: Transport of Hexadecanediocacid by FATP | ATP [cytoplasm] + H2O [cytoplasm] + Hexadecanediocacid [cytoplasm] => ADP [cytoplasm] + H+ [cytoplasm] + Hexadecanediocacid [extracellular] + Orthophosphate [cytoplasm] | several | - | - | -
HEXDIACtd_REV: Transport of Hexadecanediocacid by Diffusion (reversible) | Hexadecanediocacid [extracellular] => Hexadecanediocacid [cytoplasm] | several | - | - | -
HEXDIACtd: Transport of Hexadecanediocacid by Diffusion | Hexadecanediocacid [cytoplasm] => Hexadecanediocacid [extracellular] | several | - | - | -
HGENTISt: Transport of Homogentisate | Homogentisate [cytoplasm] => Homogentisate [extracellular] | several | - | - | -
HGENTISt_REV: Transport of Homogentisate (reversible) | Homogentisate [extracellular] => Homogentisate [cytoplasm] | several | - | - | -
HISARGCYSt_EXP_1: Transport of HisArgCys, Extracellular | H+ [extracellular] + Histidyl-Arginyl-Cysteine [extracellular] => H+ [cytoplasm] + Histidyl-Arginyl-Cysteine [cytoplasm] | several | - | Slc15a1 | -
HISARGCYSt_REV_EXP_1: Transport of HisArgCys, Extracellular (reversible) | H+ [cytoplasm] + Histidyl-Arginyl-Cysteine [cytoplasm] => H+ [extracellular] + Histidyl-Arginyl-Cysteine [extracellular] | several | - | Slc15a1 | -
HISARGCYSt_EXP_2: Transport of HisArgCys, Extracellular | H+ [extracellular] + Histidyl-Arginyl-Cysteine [extracellular] => H+ [cytoplasm] + Histidyl-Arginyl-Cysteine [cytoplasm] | several | - | Slc15a2 | -
HISARGCYSt_REV_EXP_2: Transport of HisArgCys, Extracellular (reversible) | H+ [cytoplasm] + Histidyl-Arginyl-Cysteine [cytoplasm] => H+ [extracellular] + Histidyl-Arginyl-Cysteine [extracellular] | several | - | Slc15a2 | -
HISARGSERt_EXP_1: Transport of HisArgSer, Extracellular | H+ [extracellular] + Histidyl-Arginyl-Serine [extracellular] => H+ [cytoplasm] + Histidyl-Arginyl-Serine [cytoplasm] | several | - | Slc15a1 | -
HISARGSERt_REV_EXP_1: Transport of HisArgSer, Extracellular (reversible) | H+ [cytoplasm] + Histidyl-Arginyl-Serine [cytoplasm] => H+ [extracellular] + Histidyl-Arginyl-Serine [extracellular] | several | - | Slc15a1 | -
HISARGSERt_EXP_2: Transport of HisArgSer, Extracellular | H+ [extracellular] + Histidyl-Arginyl-Serine [extracellular] => H+ [cytoplasm] + Histidyl-Arginyl-Serine [cytoplasm] | several | - | Slc15a2 | -
HISARGSERt_REV_EXP_2: Transport of HisArgSer, Extracellular (reversible) | H+ [cytoplasm] + Histidyl-Arginyl-Serine [cytoplasm] => H+ [extracellular] + Histidyl-Arginyl-Serine [extracellular] | several | - | Slc15a2 | -
HISASPt_EXP_1: Transport of HisAsp, Extracellular | H+ [extracellular] + Histidyl-Aspartate [extracellular] => H+ [cytoplasm] + Histidyl-Aspartate [cytoplasm] | several | - | Slc15a1 | -
HISASPt_REV_EXP_1: Transport of HisAsp, Extracellular (reversible) | H+ [cytoplasm] + Histidyl-Aspartate [cytoplasm] => H+ [extracellular] + Histidyl-Aspartate [extracellular] | several | - | Slc15a1 | -
HISASPt_EXP_2: Transport of HisAsp, Extracellular | H+ [extracellular] + Histidyl-Aspartate [extracellular] => H+ [cytoplasm] + Histidyl-Aspartate [cytoplasm] | several | - | Slc15a2 | -
HISASPt_REV_EXP_2: Transport of HisAsp, Extracellular (reversible) | H+ [cytoplasm] + Histidyl-Aspartate [cytoplasm] => H+ [extracellular] + Histidyl-Aspartate [extracellular] | several | - | Slc15a2 | -
HISCYSCYSt_EXP_1: Transport of HisCysCys, Extracellular | H+ [extracellular] + Histidyl-Cystyl-Cysteine [extracellular] => H+ [cytoplasm] + Histidyl-Cystyl-Cysteine [cytoplasm] | several | - | Slc15a1 | -
HISCYSCYSt_REV_EXP_1: Transport of HisCysCys, Extracellular (reversible) | H+ [cytoplasm] + Histidyl-Cystyl-Cysteine [cytoplasm] => H+ [extracellular] + Histidyl-Cystyl-Cysteine [extracellular] | several | - | Slc15a1 | -
HISCYSCYSt_EXP_2: Transport of HisCysCys, Extracellular | H+ [extracellular] + Histidyl-Cystyl-Cysteine [extracellular] => H+ [cytoplasm] + Histidyl-Cystyl-Cysteine [cytoplasm] | several | - | Slc15a2 | -
HISCYSCYSt_REV_EXP_2: Transport of HisCysCys, Extracellular (reversible) | H+ [cytoplasm] + Histidyl-Cystyl-Cysteine [cytoplasm] => H+ [extracellular] + Histidyl-Cystyl-Cysteine [extracellular] | several | - | Slc15a2 | -
HISGLNALAt_EXP_1: Transport of HisGlnAla, Extracellular | H+ [extracellular] + Histidyl-Glutaminyl-Alanine [extracellular] => H+ [cytoplasm] + Histidyl-Glutaminyl-Alanine [cytoplasm] | several | - | Slc15a1 | -
HISGLNALAt_REV_EXP_1: Transport of HisGlnAla, Extracellular (reversible) | H+ [cytoplasm] + Histidyl-Glutaminyl-Alanine [cytoplasm] => H+ [extracellular] + Histidyl-Glutaminyl-Alanine [extracellular] | several | - | Slc15a1 | -
HISGLNALAt_EXP_2: Transport of HisGlnAla, Extracellular | H+ [extracellular] + Histidyl-Glutaminyl-Alanine [extracellular] => H+ [cytoplasm] + Histidyl-Glutaminyl-Alanine [cytoplasm] | several | - | Slc15a2 | -
HISGLNALAt_REV_EXP_2: Transport of HisGlnAla, Extracellular (reversible) | H+ [cytoplasm] + Histidyl-Glutaminyl-Alanine [cytoplasm] => H+ [extracellular] + Histidyl-Glutaminyl-Alanine [extracellular] | several | - | Slc15a2 | -
HISGLUGLNt_EXP_1: Transport of HisGluGln, Extracellular | H+ [extracellular] + Histidyl-Glutamyl-Glutamine [extracellular] => H+ [cytoplasm] + Histidyl-Glutamyl-Glutamine [cytoplasm] | several | - | Slc15a1 | -
HISGLUGLNt_REV_EXP_1: Transport of HisGluGln, Extracellular (reversible) | H+ [cytoplasm] + Histidyl-Glutamyl-Glutamine [cytoplasm] => H+ [extracellular] + Histidyl-Glutamyl-Glutamine [extracellular] | several | - | Slc15a1 | -
HISGLUGLNt_EXP_2: Transport of HisGluGln, Extracellular | H+ [extracellular] + Histidyl-Glutamyl-Glutamine [extracellular] => H+ [cytoplasm] + Histidyl-Glutamyl-Glutamine [cytoplasm] | several | - | Slc15a2 | -
HISGLUGLNt_REV_EXP_2: Transport of HisGluGln, Extracellular (reversible) | H+ [cytoplasm] + Histidyl-Glutamyl-Glutamine [cytoplasm] => H+ [extracellular] + Histidyl-Glutamyl-Glutamine [extracellular] | several | - | Slc15a2 | -
HISGLUt_EXP_1: Transport of HisGlu, Extracellular | H+ [extracellular] + Histidyl-Glutamate [extracellular] => H+ [cytoplasm] + Histidyl-Glutamate [cytoplasm] | several | - | Slc15a1 | -
HISGLUt_REV_EXP_1: Transport of HisGlu, Extracellular (reversible) | H+ [cytoplasm] + Histidyl-Glutamate [cytoplasm] => H+ [extracellular] + Histidyl-Glutamate [extracellular] | several | - | Slc15a1 | -
HISGLUt_EXP_2: Transport of HisGlu, Extracellular | H+ [extracellular] + Histidyl-Glutamate [extracellular] => H+ [cytoplasm] + Histidyl-Glutamate [cytoplasm] | several | - | Slc15a2 | -
HISGLUt_REV_EXP_2: Transport of HisGlu, Extracellular (reversible) | H+ [cytoplasm] + Histidyl-Glutamate [cytoplasm] => H+ [extracellular] + Histidyl-Glutamate [extracellular] | several | - | Slc15a2 | -
HISGLYLYSt_EXP_1: Transport of HisGlyLys, Extracellular | H+ [extracellular] + Histidyl-Lysyl-Lysine [extracellular] => H+ [cytoplasm] + Histidyl-Lysyl-Lysine [cytoplasm] | several | - | Slc15a1 | -
HISGLYLYSt_REV_EXP_1: Transport of HisGlyLys, Extracellular (reversible) | H+ [cytoplasm] + Histidyl-Lysyl-Lysine [cytoplasm] => H+ [extracellular] + Histidyl-Lysyl-Lysine [extracellular] | several | - | Slc15a1 | -
HISGLYLYSt_EXP_2: Transport of HisGlyLys, Extracellular | H+ [extracellular] + Histidyl-Lysyl-Lysine [extracellular] => H+ [cytoplasm] + Histidyl-Lysyl-Lysine [cytoplasm] | several | - | Slc15a2 | -
HISGLYLYSt_REV_EXP_2: Transport of HisGlyLys, Extracellular (reversible) | H+ [cytoplasm] + Histidyl-Lysyl-Lysine [cytoplasm] => H+ [extracellular] + Histidyl-Lysyl-Lysine [extracellular] | several | - | Slc15a2 | -
HISHISLYSt_EXP_1: Transport of HisHisLys, Extracellular | H+ [extracellular] + Histidyl-Histidyl-Lysine [extracellular] => H+ [cytoplasm] + Histidyl-Histidyl-Lysine [cytoplasm] | several | - | Slc15a1 | -
HISHISLYSt_REV_EXP_1: Transport of HisHisLys, Extracellular (reversible) | H+ [cytoplasm] + Histidyl-Histidyl-Lysine [cytoplasm] => H+ [extracellular] + Histidyl-Histidyl-Lysine [extracellular] | several | - | Slc15a1 | -
HISHISLYSt_EXP_2: Transport of HisHisLys, Extracellular | H+ [extracellular] + Histidyl-Histidyl-Lysine [extracellular] => H+ [cytoplasm] + Histidyl-Histidyl-Lysine [cytoplasm] | several | - | Slc15a2 | -
HISHISLYSt_REV_EXP_2: Transport of HisHisLys, Extracellular (reversible) | H+ [cytoplasm] + Histidyl-Histidyl-Lysine [cytoplasm] => H+ [extracellular] + Histidyl-Histidyl-Lysine [extracellular] | several | - | Slc15a2 | -
HISLYSALAt_EXP_1: Transport of HisLysAla, Extracellular | H+ [extracellular] + Histidyl-Lysyl-Alanine [extracellular] => H+ [cytoplasm] + Histidyl-Lysyl-Alanine [cytoplasm] | several | - | Slc15a1 | -
HISLYSALAt_REV_EXP_1: Transport of HisLysAla, Extracellular (reversible) | H+ [cytoplasm] + Histidyl-Lysyl-Alanine [cytoplasm] => H+ [extracellular] + Histidyl-Lysyl-Alanine [extracellular] | several | - | Slc15a1 | -
HISLYSALAt_EXP_2: Transport of HisLysAla, Extracellular | H+ [extracellular] + Histidyl-Lysyl-Alanine [extracellular] => H+ [cytoplasm] + Histidyl-Lysyl-Alanine [cytoplasm] | several | - | Slc15a2 | -
HISLYSALAt_REV_EXP_2: Transport of HisLysAla, Extracellular (reversible) | H+ [cytoplasm] + Histidyl-Lysyl-Alanine [cytoplasm] => H+ [extracellular] + Histidyl-Lysyl-Alanine [extracellular] | several | - | Slc15a2 | -
HISLYSGLUt_EXP_1: Transport of HisLysGlu, Extracellular | H+ [extracellular] + Histidyl-Lysyl-Glutamate [extracellular] => H+ [cytoplasm] + Histidyl-Lysyl-Glutamate [cytoplasm] | several | - | Slc15a1 | -
HISLYSGLUt_REV_EXP_1: Transport of HisLysGlu, Extracellular (reversible) | H+ [cytoplasm] + Histidyl-Lysyl-Glutamate [cytoplasm] => H+ [extracellular] + Histidyl-Lysyl-Glutamate [extracellular] | several | - | Slc15a1 | -
HISLYSGLUt_EXP_2: Transport of HisLysGlu, Extracellular | H+ [extracellular] + Histidyl-Lysyl-Glutamate [extracellular] => H+ [cytoplasm] + Histidyl-Lysyl-Glutamate [cytoplasm] | several | - | Slc15a2 | -
HISLYSGLUt_REV_EXP_2: Transport of HisLysGlu, Extracellular (reversible) | H+ [cytoplasm] + Histidyl-Lysyl-Glutamate [cytoplasm] => H+ [extracellular] + Histidyl-Lysyl-Glutamate [extracellular] | several | - | Slc15a2 | -
HISLYSILEt_EXP_1: Transport of HisLysIle, Extracellular | H+ [extracellular] + Histidyl-Lysyl-Isoleucine [extracellular] => H+ [cytoplasm] + Histidyl-Lysyl-Isoleucine [cytoplasm] | several | - | Slc15a1 | -